# Metabolic pathways - Companilactobacillus futsaii (part 1 of 4)
KEGG pathway lft01100
Organism: Companilactobacillus futsaii (Prokaryotes > Bacteria > Bacilli > Companilactobacillus)
Projected from a reference pathway through KEGG orthologs, so not all of it need apply to this organism.
Class: Pathway map

[De novo purine biosynthesis, PRPP + glutamine => IMP (module M00048, complete in this genome)]
(1) 5-Phospho-alpha-D-ribose 1-diphosphate + L-Glutamine <=> 5-Phosphoribosylamine. 5-Phosphoribosylamine + Diphosphate + L-Glutamate <=> L-Glutamine + 5-Phospho-alpha-D-ribose 1-diphosphate + H2O (R01072, EC 2.4.2.14). Catalysed by amidophosphoribosyltransferase: FG051_05120.
(2) 5-Phosphoribosylamine <=> 5'-Phosphoribosylglycinamide. ATP + 5-Phosphoribosylamine + Glycine <=> ADP + Orthophosphate + 5'-Phosphoribosylglycinamide (R04144, EC 6.3.4.13). Catalysed by phosphoribosylamine---glycine ligase: purD (FG051_05140).
(3) 5'-Phosphoribosylglycinamide <=> 5'-Phosphoribosyl-N-formylglycinamide. 10-Formyltetrahydrofolate + 5'-Phosphoribosylglycinamide <=> Tetrahydrofolate + 5'-Phosphoribosyl-N-formylglycinamide (R04325, EC 2.1.2.2). Catalysed by phosphoribosylglycinamide formyltransferase 1: purN (FG051_05130).
(4) 5'-Phosphoribosyl-N-formylglycinamide <=> 2-(Formamido)-N1-(5'-phosphoribosyl)acetamidine. ATP + 5'-Phosphoribosyl-N-formylglycinamide + L-Glutamine + H2O <=> ADP + Orthophosphate + 2-(Formamido)-N1-(5'-phosphoribosyl)acetamidine + L-Glutamate (R04463, EC 6.3.5.3). Catalysed by phosphoribosylformylglycinamidine synthase subunit PurS: purS (FG051_05105); phosphoribosylformylglycinamidine synthase subunit PurQ / glutaminase: purQ (FG051_05110); phosphoribosylformylglycinamidine synthase subunit PurL: purL (FG051_05115).
(5) 2-(Formamido)-N1-(5'-phosphoribosyl)acetamidine <=> Aminoimidazole ribotide. ATP + 2-(Formamido)-N1-(5'-phosphoribosyl)acetamidine <=> ADP + Orthophosphate + Aminoimidazole ribotide (R04208, EC 6.3.3.1). Catalysed by phosphoribosylformylglycinamidine cyclo-ligase: FG051_05125.
(6) Aminoimidazole ribotide <=> 5-Carboxyamino-1-(5-phospho-D-ribosyl)imidazole. ATP + Aminoimidazole ribotide + HCO3- <=> ADP + Orthophosphate + 5-Carboxyamino-1-(5-phospho-D-ribosyl)imidazole (R07404, EC 6.3.4.18). Catalysed by 5-(carboxyamino)imidazole ribonucleotide synthase: FG051_02750, purK (FG051_05095).
(7) 5-Carboxyamino-1-(5-phospho-D-ribosyl)imidazole <=> 1-(5-Phospho-D-ribosyl)-5-amino-4-imidazolecarboxylate (R07405, EC 5.4.99.18). Catalysed by 5-(carboxyamino)imidazole ribonucleotide mutase: purE (FG051_05090).
(8) 1-(5-Phospho-D-ribosyl)-5-amino-4-imidazolecarboxylate <=> 1-(5'-Phosphoribosyl)-5-amino-4-(N-succinocarboxamide)-imidazole. ATP + 1-(5-Phospho-D-ribosyl)-5-amino-4-imidazolecarboxylate + L-Aspartate <=> ADP + Orthophosphate + 1-(5'-Phosphoribosyl)-5-amino-4-(N-succinocarboxamide)-imidazole (R04591, EC 6.3.2.6). Catalysed by phosphoribosylaminoimidazole-succinocarboxamide synthase: FG051_05100.
(9) 1-(5'-Phosphoribosyl)-5-amino-4-(N-succinocarboxamide)-imidazole <=> 1-(5'-Phosphoribosyl)-5-amino-4-imidazolecarboxamide. 1-(5'-Phosphoribosyl)-5-amino-4-(N-succinocarboxamide)-imidazole <=> Fumarate + 1-(5'-Phosphoribosyl)-5-amino-4-imidazolecarboxamide (R04559, EC 4.3.2.2). Catalysed by adenylosuccinate lyase: purB (FG051_02755).
(10) 1-(5'-Phosphoribosyl)-5-amino-4-imidazolecarboxamide <=> 1-(5'-Phosphoribosyl)-5-formamido-4-imidazolecarboxamide. 10-Formyltetrahydrofolate + 1-(5'-Phosphoribosyl)-5-amino-4-imidazolecarboxamide <=> Tetrahydrofolate + 1-(5'-Phosphoribosyl)-5-formamido-4-imidazolecarboxamide (R04560, EC 2.1.2.3). Catalysed by phosphoribosylaminoimidazolecarboxamide formyltransferase / IMP cyclohydrolase: purH (FG051_05135).
(11) 1-(5'-Phosphoribosyl)-5-formamido-4-imidazolecarboxamide <=> IMP. IMP + H2O <=> 1-(5'-Phosphoribosyl)-5-formamido-4-imidazolecarboxamide (R01127, EC 3.5.4.10). Catalysed by phosphoribosylaminoimidazolecarboxamide formyltransferase / IMP cyclohydrolase: purH.

[Histidine biosynthesis, PRPP => histidine (module M00026, complete in this genome)]
(1) 5-Phospho-alpha-D-ribose 1-diphosphate <=> 1-(5-Phospho-D-ribosyl)-ATP. 1-(5-Phospho-D-ribosyl)-ATP + Diphosphate <=> ATP + 5-Phospho-alpha-D-ribose 1-diphosphate (R01071, EC 2.4.2.17). Catalysed by ATP phosphoribosyltransferase: FG051_03280; ATP phosphoribosyltransferase regulatory subunit: FG051_03275.
(2) 1-(5-Phospho-D-ribosyl)-ATP <=> Phosphoribosyl-AMP. 1-(5-Phospho-D-ribosyl)-ATP + H2O <=> Phosphoribosyl-AMP + Diphosphate (R04035, EC 3.6.1.31). Catalysed by phosphoribosyl-ATP pyrophosphohydrolase: hisE (FG051_03315).
(3) Phosphoribosyl-AMP <=> 5-(5-Phospho-D-ribosylaminoformimino)-1-(5-phosphoribosyl)-imidazole-4-carboxamide. Phosphoribosyl-AMP + H2O <=> 5-(5-Phospho-D-ribosylaminoformimino)-1-(5-phosphoribosyl)-imidazole-4-carboxamide (R04037, EC 3.5.4.19). Catalysed by phosphoribosyl-AMP cyclohydrolase: hisI (FG051_03310).
(4) 5-(5-Phospho-D-ribosylaminoformimino)-1-(5-phosphoribosyl)-imidazole-4-carboxamide <=> N-(5'-Phospho-D-1'-ribulosylformimino)-5-amino-1-(5''-phospho-D-ribosyl)-4-imidazolecarboxamide (R04640, EC 5.3.1.16). Catalysed by phosphoribosylformimino-5-aminoimidazole carboxamide ribotide isomerase: hisA (FG051_03300).
(5) N-(5'-Phospho-D-1'-ribulosylformimino)-5-amino-1-(5''-phospho-D-ribosyl)-4-imidazolecarboxamide <=> D-erythro-1-(Imidazol-4-yl)glycerol 3-phosphate. N-(5'-Phospho-D-1'-ribulosylformimino)-5-amino-1-(5''-phospho-D-ribosyl)-4-imidazolecarboxamide + L-Glutamine <=> D-erythro-1-(Imidazol-4-yl)glycerol 3-phosphate + 1-(5'-Phosphoribosyl)-5-amino-4-imidazolecarboxamide + L-Glutamate (R04558, EC 4.3.2.10). Catalysed by imidazole glycerol-phosphate synthase subunit HisF: hisF (FG051_03305); imidazole glycerol-phosphate synthase subunit HisH: hisH (FG051_03295).
(6) D-erythro-1-(Imidazol-4-yl)glycerol 3-phosphate <=> 3-(Imidazol-4-yl)-2-oxopropyl phosphate. D-erythro-1-(Imidazol-4-yl)glycerol 3-phosphate <=> 3-(Imidazol-4-yl)-2-oxopropyl phosphate + H2O (R03457, EC 4.2.1.19). Catalysed by imidazoleglycerol-phosphate dehydratase: hisB (FG051_03290).
(7) 3-(Imidazol-4-yl)-2-oxopropyl phosphate <=> L-Histidinol phosphate. L-Histidinol phosphate + 2-Oxoglutarate <=> 3-(Imidazol-4-yl)-2-oxopropyl phosphate + L-Glutamate (R03243, EC 2.6.1.9). Catalysed by histidinol-phosphate aminotransferase: hisC (FG051_03320).
(8) L-Histidinol phosphate <=> L-Histidinol. L-Histidinol phosphate + H2O <=> L-Histidinol + Orthophosphate (R03013, EC 3.1.3.15). Catalysed by histidinol-phosphatase (PHP family): hisJ (FG051_03270).
(9) L-Histidinol <=> L-Histidinal. L-Histidinol + NAD+ <=> L-Histidinal + NADH + H+ (R03012, EC 1.1.1.23). Catalysed by histidinol dehydrogenase: hisD (FG051_03285).
(10) L-Histidinal <=> L-Histidine. L-Histidinal + H2O + NAD+ <=> L-Histidine + NADH + H+ (R01163, EC 1.1.1.23). Catalysed by histidinol dehydrogenase: hisD.

[Glycolysis (Embden-Meyerhof pathway), glucose => pyruvate (module M00001, complete in this genome)]
(1) alpha-D-Glucose <=> alpha-D-Glucose 6-phosphate. ATP + alpha-D-Glucose <=> ADP + alpha-D-Glucose 6-phosphate (R01786, EC 2.7.1.2). Catalysed by glucokinase: FG051_04760.
(2) alpha-D-Glucose 6-phosphate <=> D-Fructose 6-phosphate (R13199, EC 5.3.1.9). Catalysed by glucose-6-phosphate isomerase: FG051_08515.
(3) D-Fructose 6-phosphate <=> D-Fructose 1,6-bisphosphate. ATP + D-Fructose 6-phosphate <=> ADP + D-Fructose 1,6-bisphosphate (R00756, EC 2.7.1.11). Catalysed by 6-phosphofructokinase 1: pfkA (FG051_06835).
(4) D-Fructose 1,6-bisphosphate <=> Glycerone phosphate + D-Glyceraldehyde 3-phosphate (R01068, EC 4.1.2.13). Catalysed by fructose-bisphosphate aldolase, class II: fba (FG051_02910).
(5) Glycerone phosphate <=> D-Glyceraldehyde 3-phosphate. D-Glyceraldehyde 3-phosphate <=> Glycerone phosphate (R01015, EC 5.3.1.1). Catalysed by triosephosphate isomerase (TIM): FG051_03865.
(6) D-Glyceraldehyde 3-phosphate <=> 3-Phospho-D-glyceroyl phosphate. D-Glyceraldehyde 3-phosphate + Orthophosphate + NAD+ <=> 3-Phospho-D-glyceroyl phosphate + NADH + H+ (R01061, EC 1.2.1.12). Catalysed by glyceraldehyde 3-phosphate dehydrogenase (phosphorylating): gap (FG051_03855).
(7) 3-Phospho-D-glyceroyl phosphate <=> 3-Phospho-D-glycerate. ATP + 3-Phospho-D-glycerate <=> ADP + 3-Phospho-D-glyceroyl phosphate (R01512, EC 2.7.2.3). Catalysed by phosphoglycerate kinase: FG051_03860.
(8) 3-Phospho-D-glycerate <=> 2-Phospho-D-glycerate. 2-Phospho-D-glycerate <=> 3-Phospho-D-glycerate (R01518, EC 5.4.2.11). Catalysed by 2,3-bisphosphoglycerate-dependent phosphoglycerate mutase: FG051_01845, FG051_09670.
(9) 2-Phospho-D-glycerate <=> Phosphoenolpyruvate. 2-Phospho-D-glycerate <=> Phosphoenolpyruvate + H2O (R00658, EC 4.2.1.11). Catalysed by enolase 1/2/3: FG051_03870, FG051_05975.
(10) Phosphoenolpyruvate <=> Pyruvate. ATP + Pyruvate <=> ADP + Phosphoenolpyruvate (R00200, EC 2.7.1.40). Catalysed by pyruvate kinase: pyk (FG051_06830).

[Riboflavin biosynthesis, plants and bacteria, GTP => riboflavin/FMN/FAD (module M00125, complete in this genome)]
(1) GTP <=> 2,5-Diamino-6-(5-phospho-D-ribosylamino)pyrimidin-4(3H)-one. GTP + 4 H2O <=> Formate + 2,5-Diamino-6-(5-phospho-D-ribosylamino)pyrimidin-4(3H)-one + 2 Orthophosphate (R00425, EC 3.5.4.25). Catalysed by 3,4-dihydroxy 2-butanone 4-phosphate synthase / GTP cyclohydrolase II: FG051_07090.
(2) 2,5-Diamino-6-(5-phospho-D-ribosylamino)pyrimidin-4(3H)-one <=> 5-Amino-6-(5'-phosphoribosylamino)uracil. 2,5-Diamino-6-(5-phospho-D-ribosylamino)pyrimidin-4(3H)-one + H2O <=> 5-Amino-6-(5'-phosphoribosylamino)uracil + Ammonia (R03459, EC 3.5.4.26). Catalysed by diaminohydroxyphosphoribosylaminopyrimidine deaminase / 5-amino-6-(5-phosphoribosylamino)uracil reductase: ribD (FG051_07100).
(3) 5-Amino-6-(5'-phosphoribosylamino)uracil <=> 5-Amino-6-(5'-phospho-D-ribitylamino)uracil. 5-Amino-6-(5'-phospho-D-ribitylamino)uracil + NADP+ <=> 5-Amino-6-(5'-phosphoribosylamino)uracil + NADPH + H+ (R03458, EC 1.1.1.193). Catalysed by diaminohydroxyphosphoribosylaminopyrimidine deaminase / 5-amino-6-(5-phosphoribosylamino)uracil reductase: ribD.
(4) 5-Amino-6-(5'-phospho-D-ribitylamino)uracil <=> 5-Amino-6-(1-D-ribitylamino)uracil. 5-Amino-6-(5'-phospho-D-ribitylamino)uracil + H2O <=> 5-Amino-6-(1-D-ribitylamino)uracil + Orthophosphate (R07280, EC 3.1.3.104). Catalysed by FMN hydrolase / 5-amino-6-(5-phospho-D-ribitylamino)uracil phosphatase: FG051_08415, FG051_08620.
(5) New starting compound: D-Ribulose 5-phosphate <=> L-3,4-Dihydroxybutan-2-one 4-phosphate. D-Ribulose 5-phosphate <=> L-3,4-Dihydroxybutan-2-one 4-phosphate + Formate (R07281, EC 4.1.99.12). Catalysed by 3,4-dihydroxy 2-butanone 4-phosphate synthase / GTP cyclohydrolase II: FG051_07090.
(6) 5-Amino-6-(1-D-ribitylamino)uracil + L-3,4-Dihydroxybutan-2-one 4-phosphate <=> 6,7-Dimethyl-8-(D-ribityl)lumazine. 5-Amino-6-(1-D-ribitylamino)uracil + L-3,4-Dihydroxybutan-2-one 4-phosphate <=> 6,7-Dimethyl-8-(D-ribityl)lumazine + 2 H2O + Orthophosphate (R04457, EC 2.5.1.78). Catalysed by 6,7-dimethyl-8-ribityllumazine synthase: FG051_07085.
(7) 6,7-Dimethyl-8-(D-ribityl)lumazine <=> Riboflavin. 2 6,7-Dimethyl-8-(D-ribityl)lumazine <=> Riboflavin + 5-Amino-6-(1-D-ribitylamino)uracil (R00066, EC 2.5.1.9). Catalysed by riboflavin synthase: ribE (FG051_07095).
(8) Riboflavin <=> FMN. ATP + Riboflavin <=> ADP + FMN (R00549, EC 2.7.1.26). Catalysed by riboflavin kinase / FMN adenylyltransferase: ribF (FG051_05240).
(9) FMN <=> FAD. ATP + FMN <=> Diphosphate + FAD (R00161, EC 2.7.7.2). Catalysed by riboflavin kinase / FMN adenylyltransferase: ribF.

[UDP-MurNAc biosynthesis, Fru-6P => UDP-MurNAc (module M00995, complete in this genome)]
(1) D-Fructose 6-phosphate <=> D-Glucosamine 6-phosphate. L-Glutamine + D-Fructose 6-phosphate <=> L-Glutamate + D-Glucosamine 6-phosphate (R00768, EC 2.6.1.16). Catalysed by glutamine---fructose-6-phosphate transaminase (isomerizing): glmS (FG051_08860).
(2) D-Glucosamine 6-phosphate <=> alpha-D-Glucosamine 1-phosphate. alpha-D-Glucosamine 1-phosphate <=> D-Glucosamine 6-phosphate (R02060, EC 5.4.2.10). Catalysed by phosphoglucosamine mutase: FG051_08865.
(3) alpha-D-Glucosamine 1-phosphate <=> N-Acetyl-alpha-D-glucosamine 1-phosphate. Acetyl-CoA + alpha-D-Glucosamine 1-phosphate <=> CoA + N-Acetyl-alpha-D-glucosamine 1-phosphate (R05332, EC 2.3.1.157). Catalysed by bifunctional UDP-N-acetylglucosamine pyrophosphorylase / glucosamine-1-phosphate N-acetyltransferase: glmU (FG051_10420).
(4) N-Acetyl-alpha-D-glucosamine 1-phosphate <=> UDP-N-acetyl-alpha-D-glucosamine. UTP + N-Acetyl-alpha-D-glucosamine 1-phosphate <=> Diphosphate + UDP-N-acetyl-alpha-D-glucosamine (R00416, EC 2.7.7.23). Catalysed by bifunctional UDP-N-acetylglucosamine pyrophosphorylase / glucosamine-1-phosphate N-acetyltransferase: glmU.
(5) UDP-N-acetyl-alpha-D-glucosamine <=> UDP-N-acetyl-3-(1-carboxyvinyl)-D-glucosamine. Phosphoenolpyruvate + UDP-N-acetyl-alpha-D-glucosamine <=> UDP-N-acetyl-3-(1-carboxyvinyl)-D-glucosamine + Orthophosphate (R00660, EC 2.5.1.7). Catalysed by UDP-N-acetylglucosamine 1-carboxyvinyltransferase: murA (FG051_07695), FG051_10355.
(6) UDP-N-acetyl-3-(1-carboxyvinyl)-D-glucosamine <=> UDP-N-acetylmuramate. UDP-N-acetylmuramate + NAD+ <=> UDP-N-acetyl-3-(1-carboxyvinyl)-D-glucosamine + NADH + H+ (R03191, EC 1.3.1.98). Catalysed by UDP-N-acetylmuramate dehydrogenase: murB (FG051_08885). Alternatively: UDP-N-acetylmuramate + NADP+ <=> UDP-N-acetyl-3-(1-carboxyvinyl)-D-glucosamine + NADPH + H+ (R03192, EC 1.3.1.98). Catalysed by UDP-N-acetylmuramate dehydrogenase: murB.

[Threonine biosynthesis, aspartate => homoserine => threonine (module M00018, complete in this genome)]
(1) L-Aspartate <=> 4-Phospho-L-aspartate. ATP + L-Aspartate <=> ADP + 4-Phospho-L-aspartate (R00480, EC 2.7.2.4). Catalysed by aspartate kinase: FG051_03995, FG051_09830.
(2) 4-Phospho-L-aspartate <=> L-Aspartate 4-semialdehyde. L-Aspartate 4-semialdehyde + Orthophosphate + NADP+ <=> 4-Phospho-L-aspartate + NADPH + H+ (R02291, EC 1.2.1.11). Catalysed by aspartate-semialdehyde dehydrogenase: FG051_04030.
(3) L-Aspartate 4-semialdehyde <=> L-Homoserine. L-Homoserine + NAD+ <=> L-Aspartate 4-semialdehyde + NADH + H+ (R01773, EC 1.1.1.3). Catalysed by homoserine dehydrogenase: FG051_09835. Alternatively: L-Homoserine + NADP+ <=> L-Aspartate 4-semialdehyde + NADPH + H+ (R01775, EC 1.1.1.3). Catalysed by homoserine dehydrogenase: FG051_09835.
(4) L-Homoserine <=> O-Phospho-L-homoserine. ATP + L-Homoserine <=> ADP + O-Phospho-L-homoserine (R01771, EC 2.7.1.39). Catalysed by homoserine kinase: FG051_09845.
(5) O-Phospho-L-homoserine <=> L-Threonine. O-Phospho-L-homoserine + H2O <=> L-Threonine + Orthophosphate (R01466, EC 4.2.3.1). Catalysed by threonine synthase: FG051_09840.

[Ornithine biosynthesis, glutamate => ornithine (module M00028, complete in this genome)]
(1) L-Glutamate <=> N-Acetyl-L-glutamate. Acetyl-CoA + L-Glutamate <=> CoA + N-Acetyl-L-glutamate (R00259, EC 2.3.1.1). Catalysed by glutamate N-acetyltransferase / amino-acid N-acetyltransferase: argJ (FG051_11680).
(2) N-Acetyl-L-glutamate <=> N-Acetyl-L-glutamate 5-phosphate. ATP + N-Acetyl-L-glutamate <=> ADP + N-Acetyl-L-glutamate 5-phosphate (R02649, EC 2.7.2.8). Catalysed by acetylglutamate kinase: argB (FG051_11675).
(3) N-Acetyl-L-glutamate 5-phosphate <=> N-Acetyl-L-glutamate 5-semialdehyde. N-Acetyl-L-glutamate 5-semialdehyde + Orthophosphate + NADP+ <=> N-Acetyl-L-glutamate 5-phosphate + NADPH + H+ (R03443, EC 1.2.1.38). Catalysed by N-acetyl-gamma-glutamyl-phosphate reductase: FG051_11685.
(4) N-Acetyl-L-glutamate 5-semialdehyde <=> N-Acetylornithine. N-Acetylornithine + 2-Oxoglutarate <=> N-Acetyl-L-glutamate 5-semialdehyde + L-Glutamate (R02283, EC 2.6.1.11). Catalysed by acetylornithine/N-succinyldiaminopimelate aminotransferase: FG051_11670.
(5) N-Acetylornithine <=> L-Ornithine. N-Acetylornithine + L-Glutamate <=> L-Ornithine + N-Acetyl-L-glutamate (R02282, EC 2.3.1.35). Catalysed by glutamate N-acetyltransferase / amino-acid N-acetyltransferase: argJ.

[Pentose phosphate pathway, oxidative phase, glucose-6P => ribulose-5P (module M00006, complete in this genome)]
(1) beta-D-Glucose 6-phosphate <=> D-Glucono-1,5-lactone 6-phosphate. beta-D-Glucose 6-phosphate + NADP+ <=> D-Glucono-1,5-lactone 6-phosphate + NADPH + H+ (R02736, EC 1.1.1.363, 1.1.1.49). Catalysed by glucose-6-phosphate 1-dehydrogenase: FG051_09250. Alternatively: beta-D-Glucose 6-phosphate + NAD+ <=> D-Glucono-1,5-lactone 6-phosphate + NADH + H+ (R10907, EC 1.1.1.363). Catalysed by glucose-6-phosphate 1-dehydrogenase: FG051_09250.
(2) D-Glucono-1,5-lactone 6-phosphate <=> 6-Phospho-D-gluconate. D-Glucono-1,5-lactone 6-phosphate + H2O <=> 6-Phospho-D-gluconate (R02035, EC 3.1.1.31). Catalysed by 6-phosphogluconolactonase: FG051_03545.
(3) 6-Phospho-D-gluconate <=> D-Ribulose 5-phosphate. 6-Phospho-D-gluconate + NADP+ <=> D-Ribulose 5-phosphate + CO2 + NADPH + H+ (R01528, EC 1.1.1.44). Catalysed by 6-phosphogluconate dehydrogenase: gndA (FG051_04680), gnd (FG051_10945). Alternatively: 6-Phospho-D-gluconate + NAD+ <=> D-Ribulose 5-phosphate + CO2 + NADH + H+ (R10221, EC 1.1.1.343). Catalysed by 6-phosphogluconate dehydrogenase: gndA, gnd.

[Coenzyme A biosynthesis, pantothenate => CoA (module M00120, complete in this genome)]
(1) Pantothenate <=> D-4'-Phosphopantothenate. ATP + Pantothenate <=> ADP + D-4'-Phosphopantothenate (R03018, EC 2.7.1.33). Catalysed by type I pantothenate kinase: FG051_00745.
(2) D-4'-Phosphopantothenate <=> (R)-4'-Phosphopantothenoyl-L-cysteine. CTP + D-4'-Phosphopantothenate + L-Cysteine <=> CMP + Diphosphate + (R)-4'-Phosphopantothenoyl-L-cysteine (R04231, EC 6.3.2.5). Catalysed by phosphopantothenoylcysteine decarboxylase / phosphopantothenate---cysteine ligase: coaBC (FG051_08570).
(3) (R)-4'-Phosphopantothenoyl-L-cysteine <=> Pantetheine 4'-phosphate. (R)-4'-Phosphopantothenoyl-L-cysteine <=> Pantetheine 4'-phosphate + CO2 (R03269, EC 4.1.1.36). Catalysed by phosphopantothenoylcysteine decarboxylase / phosphopantothenate---cysteine ligase: coaBC.
(4) Pantetheine 4'-phosphate <=> Dephospho-CoA. ATP + Pantetheine 4'-phosphate <=> Diphosphate + Dephospho-CoA (R03035, EC 2.7.7.3). Catalysed by pantetheine-phosphate adenylyltransferase: coaD (FG051_07365).
(5) Dephospho-CoA <=> CoA. ATP + Dephospho-CoA <=> ADP + CoA (R00130, EC 2.7.1.24). Catalysed by dephospho-CoA kinase: FG051_04590.

[C1-unit interconversion, prokaryotes (module M00140, complete in this genome)]
(1) Tetrahydrofolate <=> 5,10-Methylenetetrahydrofolate. 5,10-Methylenetetrahydrofolate + Glycine + H2O <=> Tetrahydrofolate + L-Serine (R00945, EC 2.1.2.1). Catalysed by glycine hydroxymethyltransferase: FG051_07960.
(2) 5,10-Methylenetetrahydrofolate <=> 5,10-Methenyltetrahydrofolate. 5,10-Methylenetetrahydrofolate + NADP+ <=> 5,10-Methenyltetrahydrofolate + NADPH (R01220, EC 1.5.1.5). Catalysed by methylenetetrahydrofolate dehydrogenase (NADP+) / methenyltetrahydrofolate cyclohydrolase: FG051_04855.
(3) 5,10-Methenyltetrahydrofolate <=> 10-Formyltetrahydrofolate. 5,10-Methenyltetrahydrofolate + H2O <=> 10-Formyltetrahydrofolate + H+ (R01655, EC 3.5.4.9). Catalysed by methylenetetrahydrofolate dehydrogenase (NADP+) / methenyltetrahydrofolate cyclohydrolase: FG051_04855.
(4) 10-Formyltetrahydrofolate <=> Tetrahydrofolate. Tetrahydrofolate + Formate + ATP <=> ADP + Orthophosphate + 10-Formyltetrahydrofolate (R00943, EC 6.3.4.3). Catalysed by formate--tetrahydrofolate ligase: FG051_06305.

[Galactose degradation, Leloir pathway, galactose => alpha-D-glucose-1P (module M00632, complete in this genome)]
(1) D-Galactose <=> alpha-D-Galactose (R10619, EC 5.1.3.3). Catalysed by aldose 1-epimerase: FG051_05670, FG051_06945.
(2) alpha-D-Galactose <=> alpha-D-Galactose 1-phosphate. ATP + alpha-D-Galactose <=> ADP + alpha-D-Galactose 1-phosphate (R01092, EC 2.7.1.6). Catalysed by galactokinase: FG051_03025.
(3) alpha-D-Galactose 1-phosphate + UDP-glucose <=> UDP-alpha-D-galactose + D-Glucose 1-phosphate. UDP-glucose + alpha-D-Galactose 1-phosphate <=> D-Glucose 1-phosphate + UDP-alpha-D-galactose (R00955, EC 2.7.7.12). Catalysed by UDPglucose--hexose-1-phosphate uridylyltransferase: FG051_03020.
(4) UDP-alpha-D-galactose <=> UDP-glucose. UDP-glucose <=> UDP-alpha-D-galactose (R00291, EC 5.1.3.2). Catalysed by UDP-glucose 4-epimerase: galE (FG051_05280).

[C10-C20 isoprenoid biosynthesis, bacteria (module M00364, complete in this genome)]
(1) Dimethylallyl diphosphate + Isopentenyl diphosphate <=> Geranyl diphosphate. Dimethylallyl diphosphate + Isopentenyl diphosphate <=> Diphosphate + Geranyl diphosphate (R01658, EC 2.5.1.1). Catalysed by geranylgeranyl diphosphate synthase, type II: FG051_04870.
(2) Geranyl diphosphate + Isopentenyl diphosphate <=> trans,trans-Farnesyl diphosphate. Geranyl diphosphate + Isopentenyl diphosphate <=> Diphosphate + trans,trans-Farnesyl diphosphate (R02003, EC 2.5.1.10). Catalysed by geranylgeranyl diphosphate synthase, type II: FG051_04870.
(3) trans,trans-Farnesyl diphosphate + Isopentenyl diphosphate <=> Geranylgeranyl diphosphate. trans,trans-Farnesyl diphosphate + Isopentenyl diphosphate <=> Diphosphate + Geranylgeranyl diphosphate (R02061, EC 2.5.1.29). Catalysed by geranylgeranyl diphosphate synthase, type II: FG051_04870.

[Proline biosynthesis, glutamate => proline (module M00015, complete in this genome)]
(1) L-Glutamate <=> L-Glutamyl 5-phosphate. ATP + L-Glutamate <=> ADP + L-Glutamyl 5-phosphate (R00239, EC 2.7.2.11). Catalysed by glutamate 5-kinase: proB (FG051_01610).
(2) L-Glutamyl 5-phosphate <=> L-Glutamate 5-semialdehyde. L-Glutamate 5-semialdehyde + Orthophosphate + NADP+ <=> L-Glutamyl 5-phosphate + NADPH + H+ (R03313, EC 1.2.1.41). Catalysed by glutamate-5-semialdehyde dehydrogenase: FG051_01600.
(3) L-Glutamate 5-semialdehyde <=> (S)-1-Pyrroline-5-carboxylate. L-Glutamate 5-semialdehyde <=> (S)-1-Pyrroline-5-carboxylate + H2O (R03314). Non-enzymatic.
(4) (S)-1-Pyrroline-5-carboxylate <=> L-Proline. L-Proline + NADP+ <=> (S)-1-Pyrroline-5-carboxylate + NADPH + H+ (R01251, EC 1.5.1.2). Catalysed by pyrroline-5-carboxylate reductase: proC (FG051_12490).

[UDP-Glc biosynthesis, Glc => UDP-Glc (module M00549, complete in this genome)]
(1) alpha-D-Glucose <=> alpha-D-Glucose 6-phosphate. Reaction R01786 (FG051_04760), as in step 1 of module M00001.
(2) alpha-D-Glucose 6-phosphate <=> D-Glucose 1-phosphate. D-Glucose 1-phosphate <=> alpha-D-Glucose 6-phosphate (R00959, EC 5.4.2.2). Catalysed by phosphoglucomutase: FG051_03720.
(3) D-Glucose 1-phosphate <=> UDP-glucose. UTP + D-Glucose 1-phosphate <=> Diphosphate + UDP-glucose (R00289, EC 2.7.7.9). Catalysed by UTP--glucose-1-phosphate uridylyltransferase: galU (FG051_02940).

[Arginine biosynthesis, ornithine => arginine (module M00844, complete in this genome)]
(1) Carbamoyl phosphate + L-Ornithine <=> L-Citrulline. Carbamoyl phosphate + L-Ornithine <=> Orthophosphate + L-Citrulline (R01398, EC 2.1.3.3). Catalysed by ornithine carbamoyltransferase: argF (FG051_04435).
(2) L-Citrulline + L-Aspartate <=> N-(L-Arginino)succinate. ATP + L-Citrulline + L-Aspartate <=> AMP + Diphosphate + N-(L-Arginino)succinate (R01954, EC 6.3.4.5). Catalysed by argininosuccinate synthase: FG051_01180.
(3) N-(L-Arginino)succinate <=> L-Arginine + Fumarate. N-(L-Arginino)succinate <=> Fumarate + L-Arginine (R01086, EC 4.3.2.1). Catalysed by argininosuccinate lyase: argH (FG051_01185).

[Cysteine biosynthesis, serine => cysteine (module M00021, complete in this genome)]
(1) L-Serine <=> O-Acetyl-L-serine. L-Serine + Acetyl-CoA <=> O-Acetyl-L-serine + CoA (R00586, EC 2.3.1.30). Catalysed by serine O-acetyltransferase: FG051_03150.
(2) O-Acetyl-L-serine + Hydrogen sulfide <=> L-Cysteine. O-Acetyl-L-serine + Hydrogen sulfide <=> L-Cysteine + Acetate (R00897, EC 2.5.1.47). Catalysed by cysteine synthase: cysK (FG051_03145), FG051_11650.

[Polyamine biosynthesis, arginine => ornithine => putrescine (module M00134, complete in this genome)]
(1) L-Arginine <=> L-Ornithine. L-Arginine + H2O <=> L-Ornithine + Urea (R00551, EC 3.5.3.1). Catalysed by arginase: FG051_02760.
(2) L-Ornithine <=> Putrescine. L-Ornithine <=> Putrescine + CO2 (R00670, EC 4.1.1.17). Catalysed by ornithine decarboxylase: FG051_11325.

[Phosphate acetyltransferase-acetate kinase pathway, acetyl-CoA => acetate (module M00579, complete in this genome)]
(1) Acetyl-CoA <=> Acetyl phosphate. Acetyl-CoA + Orthophosphate <=> CoA + Acetyl phosphate (R00230, EC 2.3.1.8). Catalysed by phosphate acetyltransferase: pta (FG051_08910).
(2) Acetyl phosphate <=> Acetate. ATP + Acetate <=> ADP + Acetyl phosphate (R00315, EC 2.7.2.1). Catalysed by acetate kinase: FG051_08790, FG051_12480, FG051_12550.

[Pentose phosphate pathway (Pentose phosphate cycle) (module M00004, partly present)]
(1) beta-D-Glucose 6-phosphate <=> D-Glucono-1,5-lactone 6-phosphate. Reaction R02736 (FG051_09250), as in step 1 of module M00006. Alternatively: Reaction R10907 (FG051_09250), as in step 1 of module M00006.
(2) D-Glucono-1,5-lactone 6-phosphate <=> 6-Phospho-D-gluconate. Reaction R02035 (FG051_03545), as in step 2 of module M00006.
(3) 6-Phospho-D-gluconate <=> D-Ribulose 5-phosphate. Reaction R01528 (gndA, gnd), as in step 3 of module M00006. Alternatively: Reaction R10221 (gndA, gnd), as in step 3 of module M00006.
(4) D-Ribulose 5-phosphate <=> D-Xylulose 5-phosphate (R01529, EC 5.1.3.1). Catalysed by ribulose-phosphate 3-epimerase: rpe (FG051_04930).
(5) From the product of step 3: D-Ribulose 5-phosphate <=> D-Ribose 5-phosphate. D-Ribose 5-phosphate <=> D-Ribulose 5-phosphate (R01056, EC 5.3.1.6). Catalysed by ribose 5-phosphate isomerase A: rpiA (FG051_00260), rpiA (FG051_09635).
(6) D-Ribose 5-phosphate + D-Xylulose 5-phosphate <=> Sedoheptulose 7-phosphate + D-Glyceraldehyde 3-phosphate. Reaction R01641. No gene is listed for this step.
(7) Sedoheptulose 7-phosphate + D-Glyceraldehyde 3-phosphate <=> D-Erythrose 4-phosphate + D-Fructose 6-phosphate. Reaction R08575. No gene is listed for this step.
(8) D-Erythrose 4-phosphate + D-Xylulose 5-phosphate <=> D-Fructose 6-phosphate + D-Glyceraldehyde 3-phosphate. Reaction R01067. No gene is listed for this step.
(9) D-Fructose 6-phosphate <=> alpha-D-Glucose 6-phosphate. Reaction R13199 (FG051_08515), as in step 2 of module M00001.
(10) alpha-D-Glucose 6-phosphate <=> beta-D-Glucose 6-phosphate (R02739, EC 5.3.1.9). Catalysed by glucose-6-phosphate isomerase: FG051_08515.

[Lysine biosynthesis, acetyl-DAP pathway, aspartate => lysine (module M00525, partly present)]
(1) L-Aspartate <=> 4-Phospho-L-aspartate. Reaction R00480 (FG051_03995, FG051_09830), as in step 1 of module M00018.
(2) 4-Phospho-L-aspartate <=> L-Aspartate 4-semialdehyde. Reaction R02291 (FG051_04030), as in step 2 of module M00018.
(3) L-Aspartate 4-semialdehyde <=> (2S,4S)-4-Hydroxy-2,3,4,5-tetrahydrodipicolinate. L-Aspartate 4-semialdehyde + Pyruvate <=> (2S,4S)-4-Hydroxy-2,3,4,5-tetrahydrodipicolinate + H2O (R10147, EC 4.3.3.7). Catalysed by 4-hydroxy-tetrahydrodipicolinate synthase: dapA (FG051_04015).
(4) (2S,4S)-4-Hydroxy-2,3,4,5-tetrahydrodipicolinate <=> 2,3,4,5-Tetrahydrodipicolinate. 2,3,4,5-Tetrahydrodipicolinate + NAD+ + H2O <=> (2S,4S)-4-Hydroxy-2,3,4,5-tetrahydrodipicolinate + NADH + H+ (R04198, EC 1.17.1.8). Catalysed by 4-hydroxy-tetrahydrodipicolinate reductase: FG051_04020. Alternatively: 2,3,4,5-Tetrahydrodipicolinate + NADP+ + H2O <=> (2S,4S)-4-Hydroxy-2,3,4,5-tetrahydrodipicolinate + NADPH + H+ (R04199, EC 1.17.1.8). Catalysed by 4-hydroxy-tetrahydrodipicolinate reductase: FG051_04020.
(5) 2,3,4,5-Tetrahydrodipicolinate <=> N-Acetyl-L-2-amino-6-oxopimelate. Reaction R04364. No gene is listed for this step.
(6) N-Acetyl-L-2-amino-6-oxopimelate <=> N6-Acetyl-LL-2,6-diaminoheptanedioate. N6-Acetyl-LL-2,6-diaminoheptanedioate + 2-Oxoglutarate <=> N-Acetyl-L-2-amino-6-oxopimelate + L-Glutamate (R04467, EC 2.6.1.-). Catalysed by aminotransferase: FG051_02650, FG051_04025.
(7) N6-Acetyl-LL-2,6-diaminoheptanedioate <=> LL-2,6-Diaminoheptanedioate. N6-Acetyl-LL-2,6-diaminoheptanedioate + H2O <=> Acetate + LL-2,6-Diaminoheptanedioate (R02733, EC 3.5.1.47). Catalysed by N-acetyldiaminopimelate deacetylase: FG051_04010.
(8) LL-2,6-Diaminoheptanedioate <=> meso-2,6-Diaminoheptanedioate (R02735, EC 5.1.1.7). Catalysed by diaminopimelate epimerase: FG051_03990.
(9) meso-2,6-Diaminoheptanedioate <=> L-Lysine. meso-2,6-Diaminoheptanedioate <=> L-Lysine + CO2 (R00451, EC 4.1.1.20). Catalysed by diaminopimelate decarboxylase: lysA (FG051_04000).

[Lysine biosynthesis, succinyl-DAP pathway, aspartate => lysine (module M00016, partly present)]
(1) L-Aspartate <=> 4-Phospho-L-aspartate. Reaction R00480 (FG051_03995, FG051_09830), as in step 1 of module M00018.
(2) 4-Phospho-L-aspartate <=> L-Aspartate 4-semialdehyde. Reaction R02291 (FG051_04030), as in step 2 of module M00018.
(3) L-Aspartate 4-semialdehyde <=> (2S,4S)-4-Hydroxy-2,3,4,5-tetrahydrodipicolinate. Reaction R10147 (dapA), as in step 3 of module M00525.
